A KEGG organism pathway
Organism: Corynebacterium glutamicum R (Prokaryotes > Bacteria > Actinomycetota > Corynebacterium)
The steps and any description are KEGG's general ones. This genome's genes are matched to them by orthology.

Interactions and regulation (reference wiring, genes placed by orthology):
  Key: -> activation, -| inhibition, => induced expression, =| repressed expression, --- binding, -+- dissociation, ..> indirect effect, -/- lost interaction, ... state change.
  cgR_1763 [ptsI] -> cgR_1767 [ptsH] (phosphorylation)
  cgR_1767 [ptsH] -> cgR_2547 [scrA]; cgR_1425 [bglF]/cgR_2610 [bglF]/cgR_2729 [bglF]; the complex of cgR_2922 [ulaA] + cgR_2923 [ulaC] (phosphorylation)
  cgR_1425 [bglF]/cgR_2610 [bglF]/cgR_2729 [bglF] is linked to Arbutin 6-phosphate/Salicin 6-phosphate (relation type not given)
  cgR_2547 [scrA] is linked to Sucrose 6-phosphate (relation type not given)
  The complex of cgR_2922 [ulaA] + cgR_2923 [ulaC] is linked to L-Ascorbate 6-phosphate (relation type not given)
  cgR_1767 [ptsH] -> cgR_1766 [fruA] (phosphorylation)
  cgR_1762 [fruK]/cgR_1765 [fruK] is linked to beta-D-Fructose 1,6-bisphosphate (relation type not given)
  Sucrose is linked to cgR_2547 [scrA] (relation type not given)
  Arbutin/Salicin is linked to cgR_1425 [bglF]/cgR_2610 [bglF]/cgR_2729 [bglF] (relation type not given)
  Ascorbate is linked to the complex of cgR_2922 [ulaA] + cgR_2923 [ulaC] (relation type not given)

Genes:
  cgR_1425: hypothetical protein [K02757; EC 2.7.1.-]
  cgR_1762: hypothetical protein [K00882; EC 2.7.1.56]
  cgR_1763: hypothetical protein [K08483; EC 2.7.3.9]
  cgR_1765: hypothetical protein [K00882; EC 2.7.1.56]
  cgR_1766: hypothetical protein [K02770; EC 2.7.1.202]
  cgR_1767: hypothetical protein [K02784]
  cgR_2547: hypothetical protein [K02810; EC 2.7.1.211]
  cgR_2610: hypothetical protein [K02757; EC 2.7.1.-]
  cgR_2729: hypothetical protein [K02757; EC 2.7.1.-]
  cgR_2922: hypothetical protein [K03475]
  cgR_2923: hypothetical protein [K02821; EC 2.7.1.194]

Compounds on the reference map, across all species:
Pyruvate; D-Glucose; Ascorbate; Phosphoenolpyruvate; Sucrose; D-Glucose 6-phosphate; D-Fructose; D-Galactose; N-Acetyl-D-glucosamine; D-Mannose; Cellobiose; Maltose; Lactose; D-Mannose 6-phosphate; D-Glucosamine; D-Glucosamine 6-phosphate; D-Fructose 1,6-bisphosphate; N-Acetyl-D-glucosamine 6-phosphate; Mannitol; D-Mannitol 1-phosphate; alpha,alpha'-Trehalose 6-phosphate; Nitrogen; D-Sorbitol; alpha,alpha-Trehalose; D-Fructose 1-phosphate; Sorbitol 6-phosphate; D-Galactose 6-phosphate; N-Acetyl-D-galactosamine; Salicin; Sorbose; Chitobiose; Galactitol; D-Glucoside; D-Galactosamine; N-Acetylmuramate; Sorbose 1-phosphate; Maltose 6'-phosphate; 2-Amino-2-deoxy-D-gluconate; 6-Phospho-beta-D-glucosyl-(1,4)-D-glucose; Lactose 6'-phosphate; Arbutin; Arbutin 6-phosphate; Salicin 6-phosphate; Galactitol 1-phosphate; N-Acetyl-D-galactosamine 6-phosphate; D-Galactosamine 6-phosphate; 2-O-(alpha-D-Mannosyl)-D-glycerate; L-Ascorbate 6-phosphate; Fructoselysine; Fructoselysine 6-phosphate; Sucrose 6-phosphate; N-Acetylmuramic acid 6-phosphate; 2-O-(6-Phospho-alpha-mannosyl)-D-glycerate; D-Glucosaminate-6-phosphate; Glucoselysine; Glucoselysine-6-phosphate; N,N'-Diacetylchitobiose 6'-phosphate

Name of this pathway: Phosphotransferase system (PTS) - Corynebacterium glutamicum R
KEGG pathway cgt02060
Class: Environmental Information Processing > Membrane transport

The phosphoenolpyruvate (PEP)-dependent phosphotransferase system (PTS) is a major mechanism used by bacteria for uptake of carbohydrates, particularly hexoses, hexitols, and disaccharides, where the source of energy is from PEP. The PTS consists of two general components, enzyme I (EI) and histidine phosphocarrier protein (HPr), and of membrane-bound sugar specific permeases (enzymes II). Each enzyme II (EII) complex consists of one or two hydrophobic integral membrane domains (domains C and D) and two hydrophilic domains (domains A and B). EII complexes may exist as distinct proteins or as a single multidomain protein. The PTS catalyzes the uptake of carbohydrates and their conversion into their respective phosphoesters during transport. There are four successive phosphoryl transfers in the PTS. Initial autophosphorylation of EI, using PEP as a substrate, is followed by transfer of the phosphoryl group from EI to HPr. EIIA catalyzes the self-phosphoryl transfer from HPr after which the phosphoryl group is transferred to histidine or cysteine residues of EIIB. The sugar is transported through the membrane-bound EIIC and is phosphorylated by the appropriate sugar-specific EIIB.

Related pathways:
  Fructose and mannose metabolism
